2_gapfilling_blastp (AuReMe/MeneVal): siroheme biosynthesis
Organism: an organism or community that the file does not name
4 reactions and 4 genes.

1. Siroheme synthase (UROPORIIIMETHYLTRANSA-RXN)
   S-adenosyl-L-methionine + uroporphyrinogen-III → H+ + S-adenosyl-L-homocysteine + precorrin-1  (cytosol)
   Genes: (c2197) or (c4722) or (c4144) or (c4263)

2. Putative uroporphyrin-III C-methyltransferase (RXN-8675)
   S-adenosyl-L-methionine + precorrin-1 → S-adenosyl-L-homocysteine + precorrin-2  (cytosol)
   Genes: (c4722) or (c4144) or (c2197) or (c4263)

3. Siroheme synthase (DIMETHUROPORDEHYDROG-RXN)
   NAD+ + precorrin-2 → 2 H+ + sirohydrochlorin + NADH  (cytosol)
   Genes: c4144

4. Siroheme synthase (SIROHEME-FERROCHELAT-RXN)
   Fe2+ + sirohydrochlorin → 2 H+ + siroheme  (cytosol)
   Genes: c4144

Genes: c4144, c4722, c2197, c4263